# Nucleotide excision repair - Enterobacter sp. YSU
KEGG pathway enty03420
Organism: Enterobacter sp. YSU (Prokaryotes > Bacteria > Enterobacteria > Enterobacter)
Genes are placed on KEGG's reference pathway by orthology. The organism may not use every step.
Only part of this genome's gene assignments is listed here.
Class: Genetic Information Processing > Replication and repair

[Genes]
* ligB (H2Z33_07190): DNA ligase (NAD+) [K01972; EC 6.5.1.2]
* ligA (H2Z33_15345): DNA ligase (NAD+) [K01972; EC 6.5.1.2]
* polA (H2Z33_08075): DNA polymerase I [K02335; EC 2.7.7.7]
* uvrD (H2Z33_06800): ATP-dependent DNA helicase UvrD/PcrA/SRS2 [K03657; EC 5.6.2.4]
* uvrA (H2Z33_06175): excinuclease ABC subunit A [K03701]
* uvrB (H2Z33_00960): excinuclease ABC subunit B [K03702]
* uvrC (H2Z33_17340): excinuclease ABC subunit C [K03703]
* mfd (H2Z33_22155): transcription-repair coupling factor (superfamily II helicase) [K03723; EC 5.6.2.4]
